Purine metabolism in Chlamydia trachomatis L2b/Ams5
Subsystem of Path2Models BMID000000142686, a genome-scale metabolic model of Chlamydia trachomatis L2b/Ams5. It holds 48 reactions and 38 genes.
The model assigns no subsystems; reactions are grouped by the KEGG pathway of their KEGG reaction, so a group may be only a fragment of its pathway. Arrows are two-way because the pipeline did not curate directions.

- pyruvate + ATP <-> H(+) + ADP + phosphoenolpyruvate in the intracellular. ATP:pyruvate 2-O-phosphotransferase (EC 2.7.1.40), encoded by L2BAMS5_00343 or L2BAMS5_00526 or MetaCyc_GJU4_351_MONOMER.
- H(+) + pyruvate + GTP <-> H(+) + GDP(2-) + phosphoenolpyruvate in the intracellular. GTP:pyruvate 2-O-phosphotransferase (EC 2.7.1.40), encoded by L2BAMS5_00343 or L2BAMS5_00526.
- thioredoxin + GDP(2-) <-> thioredoxin disulfide + H2O + dGDP in the intracellular. 2'-Deoxyguanosine 5'-diphosphate:oxidized-thioredoxin 2'-oxidoreductase (EC 1.17.4.1), encoded by L2BAMS5_00881 or L2BAMS5_00882 or MetaCyc_GJU4_880_MONOMER or MetaCyc_GJU4_881_MONOMER.
- dGDP + ADP <-> ATP + dGMP(2-) in the intracellular. ATP:dGMP phosphotransferase (EC 2.7.4.12, 2.7.4.8), encoded by L2BAMS5_00032.
- H2O + dGMP(2-) <-> 2'-deoxyguanosine + phosphate in the intracellular. 2'-Deoxyguanosine 5'-monophosphate phosphohydrolase (EC 3.1.3.2, 3.1.3.31, 3.1.3.5, 3.1.3.6, 3.6.1.11), encoded by L2BAMS5_00222.
- H(+) + dGMP(2-) + ADP <-> ATP + 2'-deoxyguanosine in the intracellular. ATP:deoxyguanosine 5'-phosphotransferase (EC 2.7.1.113, 2.7.1.74), encoded by L2BAMS5_00222.
- H2O + dGTP(3-) <-> H(+) + diphosphate(3-) + dGMP(2-) in the intracellular. 2'-Deoxyguanosine 5'-triphosphate diphosphohydrolase (EC 3.5.4.25, 3.6.1.-, 3.6.1.19, 3.6.1.23, 3.6.1.55, 3.6.1.56), encoded by L2BAMS5_00636.
- ATP + A 3'-phosphopolynucleotide <-> diphosphate(3-) + A 3'-phosphopolynucleotide in the intracellular. ATP:polynucleotide adenylyltransferase (EC 2.7.7.19, 2.7.7.48, 2.7.7.6), encoded by L2BAMS5_00320 or L2BAMS5_00321 or L2BAMS5_00534.
- A 3'-phosphopolynucleotide + phosphate <-> A 3'-phosphopolynucleotide + ADP in the intracellular. polyribonucleotide:phosphate adenylyltransferase (EC 2.7.7.8), encoded by L2BAMS5_00897.
- A 3'-phosphopolynucleotide + phosphate <-> GDP(2-) + A 3'-phosphopolynucleotide in the intracellular. polyribonucleotide:phosphate guanylyltransferase (EC 2.7.7.8), encoded by L2BAMS5_00897.
- A 3'-phosphopolynucleotide + GTP <-> diphosphate(3-) + A 3'-phosphopolynucleotide in the intracellular. GTP:RNA guanylyltransferase (DNA-directed) (EC 2.7.7.48, 2.7.7.6), encoded by L2BAMS5_00320 or L2BAMS5_00321 or L2BAMS5_00534.
- diphosphate(3-) + DNA <-> dATP + DNA in the intracellular. Deoxyadenosine 5'-triphosphate:DNA deoxynucleotidyltransferase (DNA-directed) (EC 2.7.7.7), encoded by L2BAMS5_00049 or L2BAMS5_00078 or L2BAMS5_00189 or L2BAMS5_00267 or L2BAMS5_00345 or L2BAMS5_00518 or L2BAMS5_00563 or L2BAMS5_00573.
- ATP + dADP <-> dATP + ADP in the intracellular. ATP:dADP phosphotransferase (EC 2.7.4.6), encoded by L2BAMS5_00526 or L2BAMS5_00343 or MetaCyc_GJU4_531_MONOMER.
- pyruvate + dATP <-> H(+) + dADP + phosphoenolpyruvate in the intracellular. dATP:pyruvate 2-O-phosphotransferase (EC 2.7.1.40), encoded by L2BAMS5_00343 or L2BAMS5_00526.
- thioredoxin + ADP <-> thioredoxin disulfide + H2O + dADP in the intracellular. 2'-Deoxyadenosine 5'-diphosphate:oxidized-thioredoxin 2'-oxidoreductase (EC 1.17.4.1), encoded by L2BAMS5_00881 or L2BAMS5_00882 or MetaCyc_GJU4_880_MONOMER or MetaCyc_GJU4_881_MONOMER.
- dADP + ADP <-> ATP + dAMP in the intracellular. ATP:dAMP phosphotransferase (EC 2.7.4.11, 2.7.4.3), encoded by L2BAMS5_00130.
- H2O + dAMP <-> 2'-deoxyadenosine + phosphate in the intracellular. 2'-Deoxyadenosine 5'-monophosphate phosphohydrolase (EC 3.1.3.5), encoded by L2BAMS5_00222.
- H(+) + dAMP + ADP <-> ATP + 2'-deoxyadenosine in the intracellular. ATP:deoxyadenosine 5'-phosphotransferase (EC 2.7.1.74, 2.7.1.76), encoded by L2BAMS5_00222.
- pyruvate + dGTP(3-) <-> H(+) + dGDP + phosphoenolpyruvate in the intracellular. dGTP:pyruvate 2-O-phosphotransferase (EC 2.7.1.40), encoded by L2BAMS5_00343 or L2BAMS5_00526.
- H(+) + ATP + dGDP <-> dGTP(3-) + ADP in the intracellular. ATP:dGDP phosphotransferase (EC 2.7.4.6), encoded by L2BAMS5_00526 or L2BAMS5_00343 or MetaCyc_GJU4_531_MONOMER.
- diphosphate(3-) + DNA <-> dGTP(3-) + DNA in the intracellular. Deoxyguanosine 5'-triphosphate:DNA deoxynucleotidyltransferase (DNA-directed) (EC 2.7.7.7), encoded by L2BAMS5_00049 or L2BAMS5_00078 or L2BAMS5_00189 or L2BAMS5_00267 or L2BAMS5_00345 or L2BAMS5_00518 or L2BAMS5_00563 or L2BAMS5_00573.
- H2O + ITP(3-) <-> H(+) + diphosphate(3-) + IMP(2-) in the intracellular. Inosine 5'-triphosphate pyrophosphohydrolase (EC 3.6.1.-, 3.6.1.19, 3.6.1.8), encoded by L2BAMS5_00636.
- inosine + phosphate <-> IMP(2-) + H2O in the intracellular. Inosine 5'-monophosphate phosphohydrolase (EC 3.1.3.1, 3.1.3.31, 3.1.3.5), encoded by L2BAMS5_00222 or MetaCyc_GJU4_229_MONOMER.
- H(+) + NADH(2-) + 5'-xanthylate(2-) <-> IMP(2-) + H2O + NAD(+) in the intracellular. IMP:NAD+ oxidoreductase (EC 1.1.1.205), no gene assigned.
- H(+) + IMP(2-) + L-aspartate(1-) + GTP <-> 2 H(+) + GDP(2-) + N(6)-(1,2-dicarboxylatoethyl)-AMP(4-) + phosphate in the intracellular. IMP:L-aspartate ligase (GDP-forming) (EC 6.3.4.4), no gene assigned.
- AMP + fumarate(2-) <-> N(6)-(1,2-dicarboxylatoethyl)-AMP(4-) in the intracellular. N6-(1,2-dicarboxyethyl)AMP AMP-lyase (fumarate-forming) (EC 4.3.2.2), no gene assigned.
- H(+) + GMP(3-) + ATP <-> GDP(2-) + ADP in the intracellular. ATP:GMP phosphotransferase (EC 2.7.4.8), encoded by L2BAMS5_00032 or MetaCyc_GJU4_31_MONOMER.
- H(+) + GTP + ADP <-> ATP + GDP(2-) in the intracellular. ATP:GDP phosphotransferase (EC 2.7.4.6, 2.7.4.8), encoded by L2BAMS5_00526 or L2BAMS5_00343 or MetaCyc_GJU4_531_MONOMER.
- H2O + GTP <-> H(+) + diphosphate(3-) + GMP(3-) in the intracellular. GTP diphosphohydrolase (diphosphate-forming) (EC 3.5.4.25, 3.6.1.19, 3.6.1.55, 3.6.1.8, 3.6.1.9), encoded by L2BAMS5_00636.
- guanosine + phosphate <-> GMP(3-) + H2O in the intracellular. Guanosine 5'-monophosphate phosphohydrolase (EC 3.1.3.1, 3.1.3.2, 3.1.3.25, 3.1.3.31, 3.1.3.5, 3.1.3.6, 3.6.1.11), encoded by L2BAMS5_00222 or MetaCyc_GJU4_229_MONOMER.
- guanine + 5-phosphoribosyl diphosphate <-> diphosphate(3-) + GMP(3-) in the intracellular. GMP:diphosphate 5-phospho-alpha-D-ribosyltransferase (EC 2.4.2.22, 2.4.2.7, 2.4.2.8), no gene assigned.
- H2O + 5'-xanthylate(2-) + ATP + L-glutamine zwitterion <-> 2 H(+) + diphosphate(3-) + GMP(3-) + AMP + L-glutamate in the intracellular. Xanthosine-5'-phosphate:L-glutamine amido-ligase (AMP-forming) (EC 6.3.4.1, 6.3.5.2), no gene assigned.
- 2 H(+) + diphosphate(3-) + GMP(3-) + AMP <-> NH4(+) + 5'-xanthylate(2-) + ATP in the intracellular. Xanthosine-5'-phosphate:ammonia ligase (AMP-forming) (EC 6.3.4.1, 6.3.5.2), no gene assigned.
- H2O + 5'-xanthylate(2-) <-> xanthosine + phosphate in the intracellular. Xanthosine 5'-phosphate phosphohydrolase (EC 3.1.3.5), encoded by L2BAMS5_00222 or MetaCyc_GJU4_229_MONOMER.
- H(+) + diphosphate(3-) + 5'-xanthylate(2-) <-> XTP(3-) + H2O in the intracellular. XTP pyrophosphohydrolase (EC 3.6.1.-, 3.6.1.19), encoded by L2BAMS5_00636.
- dITP + H2O <-> H(+) + diphosphate(3-) + dIMP in the intracellular. 2'-Deoxyinosine-5'-triphosphate pyrophosphohydrolase (EC 3.6.1.-, 3.6.1.19), encoded by L2BAMS5_00636.
- adenine + 5-phosphoribosyl diphosphate <-> diphosphate(3-) + AMP in the intracellular. AMP:diphosphate phospho-D-ribosyltransferase (EC 2.4.2.7, 2.4.2.8), no gene assigned.
- ATP + ADP <-> ATP + ADP in the intracellular. ATP:ADP phosphatransferase (EC 2.4.2.12, 2.7.4.6, 3.6.4.10), encoded by L2BAMS5_00526 or L2BAMS5_00343.
- AMP + ATP <-> 2 ADP in the intracellular. ATP:AMP phosphotransferase (EC 2.7.4.3), encoded by L2BAMS5_00130 or MetaCyc_GJU4_132_MONOMER.
- H(+) + ATP + IDP <-> ITP(3-) + ADP in the intracellular. ATP:IDP phosphotransferase (EC 2.7.4.6), encoded by L2BAMS5_00526.
- dIDP + ATP <-> dITP + ADP in the intracellular. ATP:dIDP phosphotransferase (EC 2.7.4.6), encoded by L2BAMS5_00526.
- H2O + ATP <-> H(+) + ADP + phosphate in the intracellular. ATP phosphohydrolase (EC 3.6.3.6), encoded by L2BAMS5_00310 or L2BAMS5_00311 or L2BAMS5_00312 or L2BAMS5_00313 or L2BAMS5_00314 or L2BAMS5_00316 or MetaCyc_GJU4_935_MONOMER or MetaCyc_GJU4_641_MONOMER.
- H(+) + 3'-phosphoadenosine-5'-phosphosulfate + ADP <-> adenosine 5'-phosphosulfate + ATP in the intracellular. ATP:adenylylsulfate 3'-phosphotransferase (EC 2.7.1.25), encoded by L2BAMS5_00823.
- H(+) + AMP + ADP <-> adenosine + ATP in the intracellular. ATP:adenosine 5'-phosphotransferase (EC 2.7.1.20, 2.7.1.74), encoded by L2BAMS5_00222.
- adenosine + phosphate <-> AMP + H2O in the intracellular. Adenosine 5'-monophosphate phosphohydrolase (EC 3.1.3.1, 3.1.3.2, 3.1.3.31, 3.1.3.5, 3.1.3.6, 3.6.1.11, 3.6.1.5, 3.6.1.9), encoded by L2BAMS5_00222 or MetaCyc_GJU4_229_MONOMER.
- adenosine + phosphate <-> adenine + alpha-D-ribose 1-phosphate(2-) in the intracellular. Adenosine:phosphate alpha-D-ribosyltransferase (EC 2.4.2.1, 2.4.2.28), no gene assigned.
- adenine + D-ribose 5-phosphate <-> AMP + H2O in the intracellular. AMP phosphoribohydrolase (EC 3.2.2.4), encoded by L2BAMS5_00799 or MetaCyc_GJU4_799_MONOMER.
- guanine + alpha-D-ribose 1-phosphate(2-) <-> guanosine + phosphate in the intracellular. guanosine:phosphate alpha-D-ribosyltransferase (EC 2.4.2.1, 2.4.2.15), no gene assigned.

Genes: L2BAMS5_00343, L2BAMS5_00526, MetaCyc_GJU4_351_MONOMER, L2BAMS5_00881, L2BAMS5_00882, MetaCyc_GJU4_880_MONOMER, MetaCyc_GJU4_881_MONOMER, L2BAMS5_00897, L2BAMS5_00320, L2BAMS5_00321, L2BAMS5_00534, L2BAMS5_00049, L2BAMS5_00078, L2BAMS5_00189, L2BAMS5_00267, L2BAMS5_00345, L2BAMS5_00518, L2BAMS5_00563, L2BAMS5_00573, MetaCyc_GJU4_531_MONOMER, L2BAMS5_00130, MetaCyc_GJU4_132_MONOMER, L2BAMS5_00222, MetaCyc_GJU4_229_MONOMER, L2BAMS5_00799, MetaCyc_GJU4_799_MONOMER, L2BAMS5_00032, MetaCyc_GJU4_31_MONOMER, L2BAMS5_00636, L2BAMS5_00310, L2BAMS5_00311, L2BAMS5_00312, L2BAMS5_00313, L2BAMS5_00314, L2BAMS5_00316, MetaCyc_GJU4_935_MONOMER, MetaCyc_GJU4_641_MONOMER, L2BAMS5_00823